Organism: Escherichia coli DORA_B_14
Category: Metabolite Pathway / Metabolic
Propagated by homology from SMP0001903

## Summary
The pathway can start in various spots. First step in this case starts with NADH interacting with a menaquinone oxidoreductase resulting in the release of a NADH and a hydrogen Ion, at the same time in the inner membrane a menaquinone interacts with 2 electrons and 2 hydrogen ions thus releasing a menaquinol. This allows for 4 hydrogen ions to be transferred from the cytosol to the periplasmic space. The menaquinol then interacts with a trimethylamine N-oxide reductase resulting in the release of 2 hydrogen ion and 2 electrons. At the same time trimethylamine N-oxide and 3 hydrogen ions interact with the enzyme trimethylamine N-oxide reductase resulting in the release of a trimethylamine and a water molecule, this reaction happening in the periplasmic space. The second set of reactions starts with a hydrogen interacting with a menaquinone oxidoreductase resulting in the release of two electrons being released into the inner membrane which then react with with 2 hydrogen ion and a menaquinone to produce a menaquinol. This menaquinol then reacts with a trimethylamine N-oxide reductase following the same steps as mentioned before. The third set of reactions starts with with formate interacting with a formate dehydrogenase-O resulting in a release of carbon dioxide and a hydrogen ion, this releases 2 electrons that interact with a menaquinone and two hydrogen ions. This releases a menaquinol which then reacts with a trimethylamine N-oxide reductase following the same steps as mentioned before

## References
PMID 7690854, PMID 9205837, PMID 9278503, PMID 8366049, PMID 8157582

Pathway: N-Oxide Electron Transfer (SMP0472279)